One subsystem of Ochrobactrum_A_rhizosphaerae_MAG_02_testmultiplegenomes (TheMEMOLab/SalmonMicrobialGenomeAtlas_SMGA), a genome-scale metabolic model of an organism or community that the file does not name: 7 reactions and 7 genes.

1. Glycine oxidase
   Glycine + O2 -> Hydrogen peroxide + Iminoglycine  (cytosol)
   Genes: Ochrobactrum_A_rhizosphaerae_MAG_02__testmultiplegenomes.RAST.CDS.1638

2. Glycine oxidase, EC 1.4.3.19, 1.4.3.3
   Glycine + H2O + O2 -> glyoxylate + Hydrogen peroxide + Ammonium  (cytosol)
   Genes: Ochrobactrum_A_rhizosphaerae_MAG_02__testmultiplegenomes.RAST.CDS.1638

3. Thiamin Pyrophosphokinase (Ec 2.7.6.2)
   ATP + Thiamin -> AMP + H+ + Thiamine diphosphate  (cytosol)
   Genes: Ochrobactrum_A_rhizosphaerae_MAG_02__testmultiplegenomes.RAST.CDS.765

4. thiaminase, EC 3.5.99.2
   H2O + Thiamin -> 4-Amino-5-hydroxymethyl-2-methylpyrimidine + 4-Methyl-5-(2-hydroxyethyl)-thiazole + H+  (cytosol)
   Genes: Ochrobactrum_A_rhizosphaerae_MAG_02__testmultiplegenomes.RAST.CDS.3663 or Ochrobactrum_A_rhizosphaerae_MAG_02__testmultiplegenomes.RAST.CDS.1026

5. hydroxymethylpyrimidine kinase (ATP), EC 2.7.1.49
   4-Amino-5-hydroxymethyl-2-methylpyrimidine + ATP -> 4-Amino-2-methyl-5-phosphomethylpyrimidine + ADP + H+  (cytosol)
   Genes: Ochrobactrum_A_rhizosphaerae_MAG_02__testmultiplegenomes.RAST.CDS.1639

6. phosphomethylpyrimidine kinase, EC 2.7.4.7
   4-Amino-2-methyl-5-phosphomethylpyrimidine + ATP -> 2-Methyl-4-amino-5-hydroxymethylpyrimidine diphosphate + ADP  (cytosol)
   Genes: Ochrobactrum_A_rhizosphaerae_MAG_02__testmultiplegenomes.RAST.CDS.1639

7. thiamine-phosphate diphosphorylase, EC 2.5.1.3
   2-Methyl-4-amino-5-hydroxymethylpyrimidine diphosphate + 4-Methyl-5-(2-phosphoethyl)-thiazole + H+ -> Diphosphate + Thiamin monophosphate  (cytosol)
   Genes: Ochrobactrum_A_rhizosphaerae_MAG_02__testmultiplegenomes.RAST.CDS.1635 or Ochrobactrum_A_rhizosphaerae_MAG_02__testmultiplegenomes.RAST.CDS.3797

Subsystem: Thiamine metabolism